A KEGG organism pathway
Organism: Paracoccidioides lutzii Pb01 (Eukaryotes > Fungi > Ascomycetes > Eurotiomycetes)
Derived from the reference map by orthology, which does not show that the pathway is active here.
Only part of this genome's gene assignments is listed here.

## Reactions
Catechol => cis,cis-Muconate. Catechol + Oxygen <=> cis,cis-Muconate (R00817, EC 1.13.11.1). Catalysed by catechol 1,2-dioxygenase: PAAG_02872.
4-Methylcatechol => 3-Methyl-cis,cis-hexadienedioate. 4-Methylcatechol + Oxygen <=> 3-Methyl-cis,cis-hexadienedioate (R05299, EC 1.13.11.1). Catalysed by catechol 1,2-dioxygenase: PAAG_02872.
Benzoate => 4-Hydroxybenzoate. Benzoate + [Reduced NADPH---hemoprotein reductase] + Oxygen <=> 4-Hydroxybenzoate + [Oxidized NADPH---hemoprotein reductase] + H2O (R01295, EC 1.14.14.92). Catalysed by benzoate 4-monooxygenase: PAAG_01629 (PAAG_11325).
epsilon-Caprolactone => 6-Hydroxyhexanoic acid. epsilon-Caprolactone + H2O <=> 6-Hydroxyhexanoic acid (R03751, EC 3.1.1.17). Catalysed by gluconolactonase: PAAG_07354.
6-Hydroxyhexanoic acid => Adipate semialdehyde. 6-Hydroxyhexanoic acid + NADP+ <=> Adipate semialdehyde + NADPH + H+ (R05231, EC 1.1.1.2). Catalysed by alcohol dehydrogenase (NADP+): PAAG_02806, PAAG_06863.
1-Hydroxymethylnaphthalene => 1-Naphthaldehyde. 1-Hydroxymethylnaphthalene + NAD+ <=> 1-Naphthaldehyde + NADH + H+ (R06917, EC 1.1.1.1). Catalysed by S-(hydroxymethyl)glutathione dehydrogenase / alcohol dehydrogenase: PAAG_03774; alcohol dehydrogenase, propanol-preferring: PAAG_00403, PAAG_06715.
(2-Naphthyl)methanol => 2-Naphthaldehyde. (2-Naphthyl)methanol + NAD+ <=> 2-Naphthaldehyde + NADH + H+ (R06927, EC 1.1.1.1). Catalysed by S-(hydroxymethyl)glutathione dehydrogenase / alcohol dehydrogenase: PAAG_03774; alcohol dehydrogenase, propanol-preferring: PAAG_00403, PAAG_06715.

This pathway is Degradation of aromatic compounds - Paracoccidioides lutzii Pb01.
KEGG pathway pbl01220
Class: Pathway map

Microorganisms are known to be capable of degrading diverse chemical substances including man-made chemicals in the environment that are mostly aromatic compounds. This diagram illustrates combination patterns of reaction modules for biodegradation of aromatic compounds, consisting of three main types of ring dihydroxylation modules, followed by meta- or ortho-cleavage modules, together with an optional preprocessing module for converting methyl group to carboxyl group on the aromatic ring.
